Phospholipid Biosynthesis CL(14:1(9Z)/16:1(9Z)/20:1(11Z)/22:1(11Z)) (PW760521)

Organism: Escherichia coli
Category: Metabolic

Description
Phospholipids are membrane components in E. coli. The major phospholipids of E. coli are phosphatidylethanolamine, phosphatidylglycerol and cardiolipin. All phospholipids contain sn-glycerol-3-phosphate esterified with fatty acids at the sn-1 and sn-2 positions. The reaction starts from a glycerone phosphate (dihydroxyacetone phosphate) produced in glycolysis. The glycerone phosphate is transformed to a sn-glycerol 3-phosphate (glycerol 3 phosphate) by NADPH driven glycerol-3-phosphate dehydrogenase. Sn-glycerol 3-phosphate is transformed to a 1-acyl-sn-glycerol 3-phosphate(1-oleyl-2-lyso-phosphatidate , 1-palmitoylglycerol 3-phosphate , 1-stearoyl-sn-glycerol 3-phosphate). This can be achieve by a sn-glycerol-3-phosphate 1-0-acyltransferase that interacts either with a long-chain acyl-CoA or with an acyl-[acp]. The 1-acyl-sn-glycerol 3-phosphate is transformed into a 1,2-diacyl-sn-glycerol 3-phosphate through a 1-acylglycerol-3-phosphate O-acyltransferase. This compound is then converted into a CPD-diacylglycerol through a CTP (phosphatidate cytididyltransferase. CPD-diacylglycerol can be transformed either to a L-1-phosphatidylserine or a L-1-phosphatidylglycerol-phosphate through a phosphatidylserine synthase or a phosphatidylglycerophosphate synthase respectively. The L-1-phosphatidylserine transforms into L-1-phosphatidylethanolamine through a phosphatidylserine decarboxylase, o the other hand L-1-phosphatidylglycerol-phosphate gets transformed into a L-1-phosphatidyl-glycerol through a phosphatidylglycerophosphatase. These 2 products combines produce a cardiolipin and a ethanolamine. The L-1 phosphatidyl-glycerol can also interact with cardiolipin synthase resulting in a glycerol and a cardiolipin.

References
PMID 26443744